Sulfur cycle - Sphingorhabdus lutea
KEGG pathway sphl01320
Organism: Sphingorhabdus lutea (Prokaryotes > Bacteria > Alphaproteobacteria > Sphingorhabdus)
The steps and any description are KEGG's general ones. This genome's genes are matched to them by orthology.
Class: Pathway map

Sulfur is one of the six most common chemical elements CHNOPS that constitute living organisms. This map shows a biogeochemical cycle of sulfur compounds and how different microorganisms are responsible for chemical transformations under different environments including atmospheric, hydrospheric and lithospheric environments. Details of chemical reactions and responsible enzymes are shown in map00920 for Sulfur metabolism. Here chemical transformations are represented by KEGG modules, including sulfur reduction from elemental sulfur to hydrogen sulfide by sulfur-reducing bacteria and archaea, sulfide oxidation from hydrogen sulfide to elemental sulfur by sulfur-oxidizing phototrophs, sulfur oxidataion from thiosulfate to sulfate by sulfur-oxidizing chemotrophs, dissimilatory sulfate reduction by sulfate-reducing bacteria and archaea, and assimilatory sulfate reduction by both prokaryotes and eukaryotes excluding animals.

Assimilatory sulfate reduction, sulfate => H2S (module M00176, partly present)
1) Sulfate => Adenylyl sulfate. ATP + Sulfate <=> Diphosphate + Adenylyl sulfate (R00529, EC 2.7.7.4). Catalysed by bifunctional enzyme CysN/CysC: LPB140_09330; sulfate adenylyltransferase subunit 2: LPB140_09325.
2) Adenylyl sulfate => 3'-Phosphoadenylyl sulfate. ATP + Adenylyl sulfate <=> ADP + 3'-Phosphoadenylyl sulfate (R00509, EC 2.7.1.25). Catalysed by bifunctional enzyme CysN/CysC: LPB140_09330.
3) 3'-Phosphoadenylyl sulfate => Sulfite. Thioredoxin + 3'-Phosphoadenylyl sulfate <=> Thioredoxin disulfide + Sulfite + Adenosine 3',5'-bisphosphate (R02021, EC 1.8.4.8). Catalysed by phosphoadenosine phosphosulfate reductase: LPB140_05610.
4) Sulfite => Hydrogen sulfide. Hydrogen sulfide + 3 NADP+ + 3 H2O <=> Sulfite + 3 NADPH + 3 H+ (R00858, EC 1.8.1.2). Catalysed by sulfite reductase (NADPH) hemoprotein beta-component: LPB140_05620.

Further reactions
  Hydrogen sulfide => L-Cysteine. O-Acetyl-L-serine + Hydrogen sulfide <=> L-Cysteine + Acetate (R00897, EC 2.5.1.47). Catalysed by cysteine synthase: LPB140_09480, LPB140_09680.

Modules complete in this genome
  Cysteine biosynthesis, serine => cysteine (M00021)
